iCTH669 (jonathanrsr/ChE-411-Project): Exchange Flux
Organism: an organism or community that the file does not name
1 reaction.
The model file names no subsystems; reactions are grouped by the subsystem or pathway that their identifiers have in BiGG, VMH, KEGG or MetaCyc, so a group may be only a fragment of its pathway.

Boundary reactions, cytosol, leaves the system: Glycogen_c.